Lactobacillus rhamnosus LR231 (Tjmoutinho/Lactobacillus): Pentose phosphate pathway
Organism: Lacticaseibacillus rhamnosus
18 reactions and 24 genes.
The model file names no subsystems; reactions are grouped by the subsystem or pathway that their identifiers have in BiGG, VMH, KEGG or MetaCyc, so a group may be only a fragment of its pathway.

1. beta-D-Glucose:NAD+ 1-oxoreductase (rxn01108_c), EC 1.1.1.118, 1.1.1.47
   NAD + beta-D-Glucose ⇌ NADH + H+ + Gluconolactone  (cytosol)
   Genes: 1408205_._4_._peg_._1904 or 1408205_._4_._peg_._1904

2. beta-D-Glucose:NADP+ 1-oxoreductase (rxn01109_c), EC 1.1.1.119, 1.1.1.47
   NADP + beta-D-Glucose ⇌ NADPH + H+ + Gluconolactone  (cytosol)
   Genes: 1408205_._4_._peg_._1904 or 1408205_._4_._peg_._1904

3. ATP:D-ribose 5-phosphotransferase (rxn00772_c), EC 2.7.1.15
   ATP + D-Ribose ⇌ ADP + H+ + ribose-5-phosphate  (cytosol)
   Genes: 1408205_._4_._peg_._337

4. ATP:D-ribose-5-phosphate diphosphotransferase (rxn00770_c), EC 2.7.6.1
   ATP + ribose-5-phosphate ⇌ AMP + H+ + PRPP  (cytosol)
   Genes: 1408205_._4_._peg_._2276 or 1408205_._4_._peg_._2568

5. D-Ribose 1,5-phosphomutase (rxn00778_c), EC 5.4.2.2, 5.4.2.7
   Ribose 1-phosphate ⇌ ribose-5-phosphate  (cytosol)
   Genes: (1408205_._4_._peg_._2070 or 1408205_._4_._peg_._281) or 1408205_._4_._peg_._823

6. ATP:2-dehydro-3-deoxy-D-gluconate 6-phosphotransferase (rxn01123_c), EC 2.7.1.178, 2.7.1.45
   ATP + 2-keto-3-deoxygluconate ⇌ ADP + H+ + 2-Keto-3-deoxy-6-phosphogluconate  (cytosol)
   Genes: 1408205_._4_._peg_._329 or 1408205_._4_._peg_._566

7. 2-dehydro-3-deoxy-D-gluconate-6-phosphate D-glyceraldehyde-3-phosphate-lyase (rxn03884_c), EC 4.1.2.-, 4.1.2.14
   2-Keto-3-deoxy-6-phosphogluconate ⇌ Pyruvate + Glyceraldehyde3-phosphate  (cytosol)
   Genes: (1408205_._4_._peg_._2394 or 1408205_._4_._peg_._2395 or 1408205_._4_._peg_._42 or 1408205_._4_._peg_._50) and (1408205_._4_._peg_._2394 or 1408205_._4_._peg_._42)

8. sedoheptulose-7-phosphate:D-glyceraldehyde-3-phosphate glyceronetransferase (rxn01333_c), EC 2.2.1.2
   Glyceraldehyde3-phosphate + Sedoheptulose7-phosphate ⇌ D-fructose-6-phosphate + D-Erythrose4-phosphate  (cytosol)
   Genes: 1408205_._4_._peg_._2424

9. 2-deoxy-D-ribose-5-phosphate acetaldehyde-lyase (D-glyceraldehyde-3-phosphate-forming) (rxn00784_c), EC 4.1.2.4
   deoxyribose-5-phosphate ⇌ Acetaldehyde + Glyceraldehyde3-phosphate  (cytosol)
   Genes: 1408205_._4_._peg_._280

10. ATP:(R)-glycerate 2-phosphotransferase (rxn08647_c), EC 2.7.1.-, 2.7.1.165, 2.7.1.31
   ATP + Glycerate ⇌ ADP + H+ + 2-Phospho-D-glycerate  (cytosol)
   Genes: 1408205_._4_._peg_._477

11. 2-Deoxy-D-ribose 1-phosphate 1,5-phosphomutase (rxn01986_c), EC 5.4.2.7
   deoxyribose-1-phosphate ⇌ deoxyribose-5-phosphate  (cytosol)
   Genes: 1408205_._4_._peg_._2070 or 1408205_._4_._peg_._281

12. Deoxyribokinase (rxn01987_c), EC 2.7.1.15
   ADP + H+ + deoxyribose-5-phosphate ⇌ ATP + Thyminose  (cytosol)
   Genes: 1408205_._4_._peg_._337

13. ATP:D-Gluconate 6-phosphotransferase (rxn01275_c), EC 2.7.1.12
   ATP + GLCN ⇌ ADP + H+ + 6-Phospho-D-gluconate  (cytosol)
   Genes: 1408205_._4_._peg_._246 or 1408205_._4_._peg_._246

14. 6-Phospho-D-gluconate:NADP+ 2-oxidoreductase (decarboxylating) (rxn01115_c), EC 1.1.1.351, 1.1.1.44
   NADP + 6-Phospho-D-gluconate → NADPH + CO2 + D-Ribulose5-phosphate  (cytosol)
   Genes: 1408205_._4_._peg_._1501 or 1408205_._4_._peg_._244

15. D-Ribulose-5-phosphate 3-epimerase (rxn01116_c), EC 5.1.3.1
   D-Ribulose5-phosphate ⇌ D-Xylulose5-phosphate  (cytosol)
   Genes: 1408205_._4_._peg_._1438 or 1408205_._4_._peg_._85

16. D-Xylulose 5-phosphate D-glyceraldehyde-3-phosphate-lyase (adding phosphate; acetyl-phosphate-forming) (rxn01187_c), EC 4.1.2.22, 4.1.2.9
   Phosphate + D-Xylulose5-phosphate → H2O + Glyceraldehyde3-phosphate + Acetylphosphate  (cytosol)
   Genes: 1408205_._4_._peg_._172

17. beta-D-Glucose-6-phosphate:NADP+ 1-oxoreductase (rxn01975_c), EC 1.1.1.49
   NADP + beta-D-Glucose 6-phosphate ⇌ NADPH + H+ + 6-phospho-D-glucono-1-5-lactone  (cytosol)
   Genes: 1408205_._4_._peg_._641

18. 6-Phospho-D-glucono-1,5-lactone lactonohydrolase (rxn01476_c), EC 3.1.1.31
   H2O + 6-phospho-D-glucono-1-5-lactone → H+ + 6-Phospho-D-gluconate  (cytosol)
   Genes: 1408205_._4_._peg_._741

Genes: 1408205_._4_._peg_._1904, 1408205_._4_._peg_._2394, 1408205_._4_._peg_._2395, 1408205_._4_._peg_._42, 1408205_._4_._peg_._50, 1408205_._4_._peg_._337, 1408205_._4_._peg_._329, 1408205_._4_._peg_._566, 1408205_._4_._peg_._1438, 1408205_._4_._peg_._85, 1408205_._4_._peg_._477, 1408205_._4_._peg_._741, 1408205_._4_._peg_._2424, 1408205_._4_._peg_._2070, 1408205_._4_._peg_._281, 1408205_._4_._peg_._280, 1408205_._4_._peg_._2276, 1408205_._4_._peg_._2568, 1408205_._4_._peg_._1501, 1408205_._4_._peg_._244, 1408205_._4_._peg_._172, 1408205_._4_._peg_._246, 1408205_._4_._peg_._641, 1408205_._4_._peg_._823